Selenocompound metabolism - Escherichia coli O157:H7 Xuzhou21 (EHEC)
KEGG pathway elx00450
Organism: Escherichia coli O157:H7 Xuzhou21 (EHEC) (Prokaryotes > Bacteria > Enterobacteria > Escherichia)
Genes are placed on KEGG's reference pathway by orthology. The organism may not use every step.
Class: Metabolism > Metabolism of other amino acids

Reactions
L-Selenocysteine => L-Alanine + Hydrogen selenide. L-Selenocysteine + Reduced acceptor <=> Hydrogen selenide + L-Alanine + Acceptor (R03599, EC 4.4.1.16). Catalysed by cysteine desulfurase / selenocysteine lyase: CDCO157_2221.
Hydrogen selenide => Selenophosphoric acid. ATP + Hydrogen selenide + H2O <=> AMP + Selenophosphoric acid + Orthophosphate (R03595, EC 2.7.9.3). Catalysed by selenide, water dikinase: CDCO157_2304.
L-Seryl-tRNA(Sec) + Selenophosphoric acid => L-Selenocysteinyl-tRNA(Sec). L-Seryl-tRNA(Sec) + Selenophosphoric acid <=> L-Selenocysteinyl-tRNA(Sec) + Orthophosphate (R08219, EC 2.9.1.1). Catalysed by L-seryl-tRNA(Ser) seleniumtransferase: CDCO157_4205.
Selenate => Adenylyl selenate. ATP + Selenate <=> Diphosphate + Adenylyl selenate (R04929, EC 2.7.7.4). Catalysed by sulfate adenylyltransferase subunit 1: cysN (CDCO157_3365); sulfate adenylyltransferase subunit 2: CDCO157_3366.
L-Selenocysteine => L-Selenocystathionine. O-Phosphorylhomoserine + L-Selenocysteine <=> L-Selenocystathionine + Orthophosphate (R04944, EC 2.5.1.48). Catalysed by cystathionine gamma-synthase: CDCO157_4609.
L-Selenocystathionine => Selenohomocysteine. L-Selenocystathionine + H2O <=> Selenohomocysteine + Ammonia + Pyruvate (R04941, EC 4.4.1.13). Catalysed by cysteine-S-conjugate beta-lyase: CDCO157_3635; cysteine-S-conjugate beta-lyase: CDCO157_2163.
Selenohomocysteine => L-Selenomethionine. Selenohomocysteine + 5-Methyltetrahydropteroyltri-L-glutamate <=> L-Selenomethionine + Tetrahydropteroyltri-L-glutamate (R09365, EC 2.1.1.13, 2.1.1.14). Catalysed by 5-methyltetrahydrofolate--homocysteine methyltransferase: metH (CDCO157_4678); 5-methyltetrahydropteroyltriglutamate--homocysteine methyltransferase: CDCO157_4497.
L-Selenomethionine => Selenomethionyl-tRNA(Met). ATP + L-Selenomethionine + tRNA(Met) <=> AMP + Diphosphate + Selenomethionyl-tRNA(Met) (R04773, EC 6.1.1.10). Catalysed by methionyl-tRNA synthetase: metG (CDCO157_2697).
L-Selenocysteine => L-Selenocystathionine. O-Succinyl-L-homoserine + L-Selenocysteine <=> L-Selenocystathionine + Succinate (R04946, EC 2.5.1.48). Catalysed by cystathionine gamma-synthase: CDCO157_4609.
Selenate => Selenite. Selenite + H2O + Ferricytochrome c <=> Selenate + Ferrocytochrome c (R07229, EC 1.97.1.9). Catalysed by Tat-targeted selenate reductase subunit YnfE: CDCO157_2130; Tat-targeted selenate reductase subunit YnfF: CDCO157_2131; putative selenate reductase: CDCO157_3504; putative selenate reductase molybdopterin-binding subunit: CDCO157_3507; putative selenate reductase FAD-binding subunit: CDCO157_3506.
Selenite => Hydrogen selenide. Hydrogen selenide + 3 NADP+ + 3 H2O <=> Selenite + 3 NADPH + 5 H+ (R03596, EC 1.8.1.9). Catalysed by thioredoxin reductase (NADPH): CDCO157_0949.
Methylselenic acid => Methaneselenol. 2 NADPH + 2 H+ + Methylselenic acid <=> 2 NADP+ + 2 H2O + Methaneselenol (R09372, EC 1.8.1.9). Catalysed by thioredoxin reductase (NADPH): CDCO157_0949.
